Organism: Bos taurus
Category: Metabolite Pathway / Metabolic
Propagated by homology from SMP0019274

Description:
A triglyceride (TG, triacylglycerol, TAG, or triacylglyceride) is an ester derived from glycerol and three fatty acids. Triglycerides are the main constituents of body fat in humans and other animals, as well as vegetable fat. They are also present in the blood to enable the bidirectional transference of adipose fat and blood glucose from the liver, and are a major component of human skin oils. (Wikipedia) De novo biosynthesis of triglycerides is also known as the phosphatidic acid pathway, and it is mainly associated with the liver and adipose tissue. All membrane-localized enzymes are coloured dark green in the image. First, dihydroxyacetone phosphate (or glycerone phosphate) from glycolysis is used by the cytosolic enzyme glycerol-3-phosphate dehydrogenase [NAD(+)] to synthesize sn-glycerol 3-phosphate. Second, the mitochondrial outer membrane enzyme glycerol-3-phosphate acyltransferase esterifies an acyl-group to the sn-1 position of sn-glycerol 3-phosphate to form 1-acyl-sn-glycerol 3-phosphate (lysophosphatidic acid or LPA). The next three steps are localized to the endoplasmic reticulum membrane. The enzyme 1-acyl-sn-glycerol-3-phosphate acyltransferase converts LPA into phosphatidic acid (1,2-diacyl-sn-glycerol 3-phosphate) by esterifying an acyl-group to the sn-2 position of the glycerol backbone. Next, magnesium-dependent phosphatidate phosphatase catalyzes the conversion of phosphatidic acid into diacylglycerol. Last, the enzyme diacylglycerol O-acyltransferase synthesizes triacylglycerol from diacylglycerol and a fatty acyl-CoA.

Proteins:
Glycerol-3-phosphate dehydrogenase [NAD(+)], cytoplasmic (GPD1, Q5EA88)

Metabolites:
Coenzyme A; DG(20:0/22:2(13Z,16Z)/0:0); Dihydroxyacetone phosphate; Docosadienoyl-CoA; Eicosanoyl-CoA; Glycerol 3-phosphate; Hydrogen Ion; LysoPA(20:0/0:0); Myristoleoyl-CoA; NAD; NADH; PA(20:0/22:2(13Z,16Z)); Phosphate; TG(20:0/22:2(13Z,16Z)/14:1(9Z)); Water

Reactions among these elements:
1. Dihydroxyacetone phosphate + NADH => Glycerol 3-phosphate + NAD; enzyme: Glycerol-3-phosphate dehydrogenase [NAD(+)], cytoplasmic (GPD1)
2. Eicosanoyl-CoA + Glycerol 3-phosphate => Coenzyme A + LysoPA(20:0/0:0); enzyme: Glycerol-3-phosphate acyltransferase (GNPAT)
3. LysoPA(20:0/0:0) + Docosadienoyl-CoA => Coenzyme A + PA(20:0/22:2(13Z,16Z)); enzyme: 1-Acyl-sn-glycerol-3-phosphate acyltransferase (AGPAT1)
4. PA(20:0/22:2(13Z,16Z)) + Water => DG(20:0/22:2(13Z,16Z)/0:0) + Phosphate; enzyme: Phosphatidate phosphatase
5. DG(20:0/22:2(13Z,16Z)/0:0) + Myristoleoyl-CoA => TG(20:0/22:2(13Z,16Z)/14:1(9Z)) + Coenzyme A; enzyme: Diacylglycerol O-acyltransferase

References:
PMID 16305752, PMID 16276094, PMID 11860120, PMID 19393038, PMID 11827942, PMID 12077321

Pathway: De Novo Triacylglycerol Biosynthesis TG(20:0/22:2(13Z,16Z)/14:1(9Z)) (SMP0152890, PW154559)